Fatty acid biosynthesis - Rhodococcus sp. WB9
KEGG pathway rhwb00061
Organism: Rhodococcus sp. WB9 (Prokaryotes > Bacteria > Actinomycetota > Rhodococcus)
The steps and any description are KEGG's general ones. This genome's genes are matched to them by orthology.
Class: Metabolism > Lipid metabolism

## Fatty acid biosynthesis, elongation (module M00083, complete in this genome)
1. Acetyl-[acyl-carrier protein] + Malonyl-[acyl-carrier protein] => Acetoacetyl-[acp]. Acetyl-[acyl-carrier protein] + Malonyl-[acyl-carrier protein] <=> Acetoacetyl-[acp] + CO2 + Acyl-carrier protein (R04355, EC 2.3.1.-). Catalysed by fatty acid synthase, bacteria type: FND50_25420.
2. Acetoacetyl-[acp] <=> (3R)-3-Hydroxybutanoyl-[acyl-carrier protein]. (3R)-3-Hydroxybutanoyl-[acyl-carrier protein] + NADP+ <=> Acetoacetyl-[acp] + NADPH + H+ (R04533, EC 1.1.1.100, 2.3.1.-). Catalysed by 3-oxoacyl-[acyl-carrier protein] reductase: FND50_05490, FND50_07260, FND50_08730, FND50_21120, FND50_21155, FND50_25825, FND50_26415, FND50_29895, FND50_31855, FND50_32425, fabG (FND50_32635), fabG (FND50_32865); fatty acid synthase, bacteria type: FND50_25420.
3. (3R)-3-Hydroxybutanoyl-[acyl-carrier protein] <=> But-2-enoyl-[acyl-carrier protein]. (3R)-3-Hydroxybutanoyl-[acyl-carrier protein] <=> But-2-enoyl-[acyl-carrier protein] + H2O (R04428, EC 2.3.1.-). Catalysed by fatty acid synthase, bacteria type: FND50_25420.
4. But-2-enoyl-[acyl-carrier protein] <=> Butyryl-[acp]. Butyryl-[acp] + NAD+ <=> But-2-enoyl-[acyl-carrier protein] + NADH + H+ (R04429, EC 2.3.1.-). Catalysed by fatty acid synthase, bacteria type: FND50_25420.
5. Butyryl-[acp] + Malonyl-[acyl-carrier protein] => 3-Oxohexanoyl-[acp]. Butyryl-[acp] + Malonyl-[acyl-carrier protein] <=> 3-Oxohexanoyl-[acp] + CO2 + Acyl-carrier protein (R04952, EC 2.3.1.-). Catalysed by fatty acid synthase, bacteria type: FND50_25420.
6. 3-Oxohexanoyl-[acp] <=> (3R)-3-Hydroxyhexanoyl-[acyl-carrier protein]. (3R)-3-Hydroxyhexanoyl-[acyl-carrier protein] + NADP+ <=> 3-Oxohexanoyl-[acp] + NADPH + H+ (R04953, EC 1.1.1.100, 2.3.1.-). Catalysed by 3-oxoacyl-[acyl-carrier protein] reductase: FND50_05490, FND50_07260, FND50_08730, FND50_21120, FND50_21155, FND50_25825, FND50_26415, FND50_29895, FND50_31855, FND50_32425, fabG; fatty acid synthase, bacteria type: FND50_25420.
7. (3R)-3-Hydroxyhexanoyl-[acyl-carrier protein] <=> trans-Hex-2-enoyl-[acp]. (3R)-3-Hydroxyhexanoyl-[acyl-carrier protein] <=> trans-Hex-2-enoyl-[acp] + H2O (R04954, EC 2.3.1.-). Catalysed by fatty acid synthase, bacteria type: FND50_25420.
8. trans-Hex-2-enoyl-[acp] <=> Hexanoyl-[acp]. Hexanoyl-[acp] + NAD+ <=> trans-Hex-2-enoyl-[acp] + NADH + H+ (R04955, EC 2.3.1.-). Catalysed by fatty acid synthase, bacteria type: FND50_25420.
9. Hexanoyl-[acp] + Malonyl-[acyl-carrier protein] => 3-Oxooctanoyl-[acp]. Hexanoyl-[acp] + Malonyl-[acyl-carrier protein] <=> 3-Oxooctanoyl-[acp] + CO2 + Acyl-carrier protein (R04957, EC 2.3.1.-). Catalysed by fatty acid synthase, bacteria type: FND50_25420.
10. 3-Oxooctanoyl-[acp] <=> (3R)-3-Hydroxyoctanoyl-[acyl-carrier protein]. (3R)-3-Hydroxyoctanoyl-[acyl-carrier protein] + NADP+ <=> 3-Oxooctanoyl-[acp] + NADPH + H+ (R04536, EC 1.1.1.100, 2.3.1.-). Catalysed by 3-oxoacyl-[acyl-carrier protein] reductase: FND50_05490, FND50_07260, FND50_08730, FND50_21120, FND50_21155, FND50_25825, FND50_26415, FND50_29895, FND50_31855, FND50_32425, fabG; fatty acid synthase, bacteria type: FND50_25420.
11. (3R)-3-Hydroxyoctanoyl-[acyl-carrier protein] <=> trans-Oct-2-enoyl-[acp]. (3R)-3-Hydroxyoctanoyl-[acyl-carrier protein] <=> trans-Oct-2-enoyl-[acp] + H2O (R04537, EC 2.3.1.-). Catalysed by fatty acid synthase, bacteria type: FND50_25420.
12. trans-Oct-2-enoyl-[acp] <=> Octanoyl-[acp]. Octanoyl-[acp] + NAD+ <=> trans-Oct-2-enoyl-[acp] + NADH + H+ (R04958, EC 2.3.1.-). Catalysed by fatty acid synthase, bacteria type: FND50_25420.
13. Octanoyl-[acp] + Malonyl-[acyl-carrier protein] => 3-Oxodecanoyl-[acp]. Octanoyl-[acp] + Malonyl-[acyl-carrier protein] <=> 3-Oxodecanoyl-[acp] + CO2 + Acyl-carrier protein (R04960, EC 2.3.1.-). Catalysed by fatty acid synthase, bacteria type: FND50_25420.
14. 3-Oxodecanoyl-[acp] <=> (3R)-3-Hydroxydecanoyl-[acyl-carrier protein]. (3R)-3-Hydroxydecanoyl-[acyl-carrier protein] + NADP+ <=> 3-Oxodecanoyl-[acp] + NADPH (R04534, EC 1.1.1.100, 2.3.1.-). Catalysed by 3-oxoacyl-[acyl-carrier protein] reductase: FND50_05490, FND50_07260, FND50_08730, FND50_21120, FND50_21155, FND50_25825, FND50_26415, FND50_29895, FND50_31855, FND50_32425, fabG; fatty acid synthase, bacteria type: FND50_25420.
15. (3R)-3-Hydroxydecanoyl-[acyl-carrier protein] <=> trans-Dec-2-enoyl-[acp]. (3R)-3-Hydroxydecanoyl-[acyl-carrier protein] <=> trans-Dec-2-enoyl-[acp] + H2O (R04535, EC 2.3.1.-). Catalysed by fatty acid synthase, bacteria type: FND50_25420.
16. trans-Dec-2-enoyl-[acp] <=> Decanoyl-[acp]. Decanoyl-[acp] + NAD+ <=> trans-Dec-2-enoyl-[acp] + NADH + H+ (R04961, EC 2.3.1.-). Catalysed by fatty acid synthase, bacteria type: FND50_25420.
17. Decanoyl-[acp] + Malonyl-[acyl-carrier protein] => 3-Oxododecanoyl-[acp]. Decanoyl-[acp] + Malonyl-[acyl-carrier protein] <=> 3-Oxododecanoyl-[acp] + CO2 + Acyl-carrier protein (R04963, EC 2.3.1.-). Catalysed by fatty acid synthase, bacteria type: FND50_25420.
18. 3-Oxododecanoyl-[acp] <=> (3R)-3-Hydroxydodecanoyl-[acyl-carrier protein]. (3R)-3-Hydroxydodecanoyl-[acyl-carrier protein] + NADP+ <=> 3-Oxododecanoyl-[acp] + NADPH + H+ (R04964, EC 1.1.1.100, 2.3.1.-). Catalysed by 3-oxoacyl-[acyl-carrier protein] reductase: FND50_05490, FND50_07260, FND50_08730, FND50_21120, FND50_21155, FND50_25825, FND50_26415, FND50_29895, FND50_31855, FND50_32425, fabG; fatty acid synthase, bacteria type: FND50_25420.
19. (3R)-3-Hydroxydodecanoyl-[acyl-carrier protein] <=> trans-Dodec-2-enoyl-[acp]. (3R)-3-Hydroxydodecanoyl-[acyl-carrier protein] <=> trans-Dodec-2-enoyl-[acp] + H2O (R04965, EC 2.3.1.-). Catalysed by fatty acid synthase, bacteria type: FND50_25420.
20. trans-Dodec-2-enoyl-[acp] <=> Dodecanoyl-[acyl-carrier protein]. Dodecanoyl-[acyl-carrier protein] + NAD+ <=> trans-Dodec-2-enoyl-[acp] + NADH + H+ (R04724, EC 2.3.1.-). Catalysed by fatty acid synthase, bacteria type: FND50_25420.
21. Dodecanoyl-[acyl-carrier protein] + Malonyl-[acyl-carrier protein] => 3-Oxotetradecanoyl-[acp]. Dodecanoyl-[acyl-carrier protein] + Malonyl-[acyl-carrier protein] <=> 3-Oxotetradecanoyl-[acp] + CO2 + Acyl-carrier protein (R04726, EC 2.3.1.-). Catalysed by fatty acid synthase, bacteria type: FND50_25420.
22. 3-Oxotetradecanoyl-[acp] <=> (3R)-3-Hydroxytetradecanoyl-[acyl-carrier protein]. (3R)-3-Hydroxytetradecanoyl-[acyl-carrier protein] + NADP+ <=> 3-Oxotetradecanoyl-[acp] + NADPH + H+ (R04566, EC 1.1.1.100, 2.3.1.-). Catalysed by 3-oxoacyl-[acyl-carrier protein] reductase: FND50_05490, FND50_07260, FND50_08730, FND50_21120, FND50_21155, FND50_25825, FND50_26415, FND50_29895, FND50_31855, FND50_32425, fabG; fatty acid synthase, bacteria type: FND50_25420.
23. (3R)-3-Hydroxytetradecanoyl-[acyl-carrier protein] <=> trans-Tetradec-2-enoyl-[acp]. (3R)-3-Hydroxytetradecanoyl-[acyl-carrier protein] <=> trans-Tetradec-2-enoyl-[acp] + H2O (R04568, EC 2.3.1.-). Catalysed by fatty acid synthase, bacteria type: FND50_25420.
24. trans-Tetradec-2-enoyl-[acp] <=> Tetradecanoyl-[acp]. Tetradecanoyl-[acp] + NAD+ <=> trans-Tetradec-2-enoyl-[acp] + NADH + H+ (R04966, EC 2.3.1.-). Catalysed by fatty acid synthase, bacteria type: FND50_25420.
25. Tetradecanoyl-[acp] + Malonyl-[acyl-carrier protein] => 3-Oxohexadecanoyl-[acp]. Tetradecanoyl-[acp] + Malonyl-[acyl-carrier protein] <=> 3-Oxohexadecanoyl-[acp] + CO2 + Acyl-carrier protein (R04968, EC 2.3.1.-). Catalysed by fatty acid synthase, bacteria type: FND50_25420.
26. 3-Oxohexadecanoyl-[acp] <=> (3R)-3-Hydroxypalmitoyl-[acyl-carrier protein]. (3R)-3-Hydroxypalmitoyl-[acyl-carrier protein] + NADP+ <=> 3-Oxohexadecanoyl-[acp] + NADPH + H+ (R04543, EC 1.1.1.100, 2.3.1.-). Catalysed by 3-oxoacyl-[acyl-carrier protein] reductase: FND50_05490, FND50_07260, FND50_08730, FND50_21120, FND50_21155, FND50_25825, FND50_26415, FND50_29895, FND50_31855, FND50_32425, fabG; fatty acid synthase, bacteria type: FND50_25420.
27. (3R)-3-Hydroxypalmitoyl-[acyl-carrier protein] <=> trans-Hexadec-2-enoyl-[acp]. (3R)-3-Hydroxypalmitoyl-[acyl-carrier protein] <=> trans-Hexadec-2-enoyl-[acp] + H2O (R04544, EC 2.3.1.-). Catalysed by fatty acid synthase, bacteria type: FND50_25420.
28. trans-Hexadec-2-enoyl-[acp] <=> Hexadecanoyl-[acp]. Hexadecanoyl-[acp] + NAD+ <=> trans-Hexadec-2-enoyl-[acp] + NADH + H+ (R04969, EC 2.3.1.-). Catalysed by fatty acid synthase, bacteria type: FND50_25420.

## Fatty acid biosynthesis, initiation (module M00082, complete in this genome)
1. Acetyl-CoA <=> Malonyl-CoA. ATP + Acetyl-CoA + HCO3- <=> ADP + Orthophosphate + Malonyl-CoA (R00742, EC 6.4.1.2). Catalysed by acetyl-CoA carboxylase biotin carboxyl carrier protein: FND50_14265; acetyl-CoA/propionyl-CoA/long-chain acyl-CoA carboxylase, biotin carboxylase, biotin carboxyl carrier protein: FND50_01080, FND50_13960; acetyl-CoA/propionyl-CoA carboxylase carboxyl transferase subunit: FND50_24000.
2. Malonyl-CoA => Malonyl-[acyl-carrier protein]. Malonyl-CoA + Acyl-carrier protein <=> CoA + Malonyl-[acyl-carrier protein] (R01626, EC 2.3.1.39, 2.3.1.-). Catalysed by [acyl-carrier-protein] S-malonyltransferase: FND50_23985; fatty acid synthase, bacteria type: FND50_25420.
3. From the substrate of step 1: Acetyl-CoA => Acetyl-[acyl-carrier protein]. Acetyl-CoA + Acyl-carrier protein <=> CoA + Acetyl-[acyl-carrier protein] (R01624, EC 2.3.1.-). Catalysed by fatty acid synthase, bacteria type: FND50_25420.
4. Acetyl-[acyl-carrier protein] + Malonyl-[acyl-carrier protein] => Acetoacetyl-[acp]. Reaction R04355 (FND50_25420), as in step 1 of module M00083.
Alternative to steps 3-4: Acetyl-CoA + Malonyl-[acyl-carrier protein] => Acetoacetyl-[acp]. Acetyl-CoA + Malonyl-[acyl-carrier protein] <=> Acetoacetyl-[acp] + CoA + CO2 (R10707, EC 2.3.1.180). Catalysed by 3-oxoacyl-[acyl-carrier-protein] synthase III: FND50_18880, FND50_18885, FND50_24270, FND50_29250.

## Further reactions
Hexadecanoic acid => Palmitoyl-CoA. ATP + Hexadecanoic acid + CoA <=> AMP + Palmitoyl-CoA + Diphosphate (R01280, EC 6.2.1.3). Catalysed by long-chain-fatty-acid---CoA ligase: FND50_01105, FND50_01215, FND50_05345, FND50_12585, FND50_20960, FND50_21140, FND50_23580, FND50_25795, FND50_25860, FND50_26000, FND50_27660, FND50_29655, FND50_31520, FND50_34810.
3-Oxoacyl-[acyl-carrier protein] <=> (3R)-3-Hydroxyacyl-[acyl-carrier protein]. (3R)-3-Hydroxyacyl-[acyl-carrier protein] + NADP+ <=> 3-Oxoacyl-[acyl-carrier protein] + NADPH + H+ (R02767, EC 1.1.1.100). Catalysed by 3-oxoacyl-[acyl-carrier protein] reductase: FND50_05490, FND50_07260, FND50_08730, FND50_21120, FND50_21155, FND50_25825, FND50_26415, FND50_29895, FND50_31855, FND50_32425, fabG.
Hexadecanoyl-[acp] + Malonyl-[acyl-carrier protein] => 3-Oxostearoyl-[acp]. Hexadecanoyl-[acp] + Malonyl-[acyl-carrier protein] <=> 3-Oxostearoyl-[acp] + Acyl-carrier protein + CO2 (R07762, EC 2.3.1.-). Catalysed by fatty acid synthase, bacteria type: FND50_25420.
3-Oxostearoyl-[acp] <=> (3R)-3-Hydroxyoctadecanoyl-[acyl-carrier protein]. 3-Oxostearoyl-[acp] + NADPH + H+ <=> (3R)-3-Hydroxyoctadecanoyl-[acyl-carrier protein] + NADP+ (R07763, EC 1.1.1.100, 2.3.1.-). Catalysed by 3-oxoacyl-[acyl-carrier protein] reductase: FND50_05490, FND50_07260, FND50_08730, FND50_21120, FND50_21155, FND50_25825, FND50_26415, FND50_29895, FND50_31855, FND50_32425, fabG; fatty acid synthase, bacteria type: FND50_25420.
(3R)-3-Hydroxyoctadecanoyl-[acyl-carrier protein] <=> (2E)-Octadecenoyl-[acp]. (3R)-3-Hydroxyoctadecanoyl-[acyl-carrier protein] <=> (2E)-Octadecenoyl-[acp] + H2O (R07764, EC 2.3.1.-). Catalysed by fatty acid synthase, bacteria type: FND50_25420.
(2E)-Octadecenoyl-[acp] <=> Octadecanoyl-[acyl-carrier protein]. (2E)-Octadecenoyl-[acp] + NADH + H+ <=> Octadecanoyl-[acyl-carrier protein] + NAD+ (R07765, EC 2.3.1.-). Catalysed by fatty acid synthase, bacteria type: FND50_25420.
Octadecanoyl-[acyl-carrier protein] => Oleoyl-[acyl-carrier protein]. Octadecanoyl-[acyl-carrier protein] + 2 Reduced ferredoxin + Oxygen + 2 H+ <=> Oleoyl-[acyl-carrier protein] + 2 Oxidized ferredoxin + 2 H2O (R03370, EC 1.14.19.2). Catalysed by acyl-[acyl-carrier protein] desaturase: FND50_07130, FND50_11635, FND50_29470.
Hexadecanoyl-[acp] => Hexadecenoyl-[acyl-carrier protein]. Hexadecanoyl-[acp] + 2 Reduced ferredoxin + Oxygen + 2 H+ <=> Hexadecenoyl-[acyl-carrier protein] + 2 Oxidized ferredoxin + 2 H2O (R08161, EC 1.14.19.2). Catalysed by acyl-[acyl-carrier protein] desaturase: FND50_07130, FND50_11635, FND50_29470.
Hexadecanoyl-[acp] => Palmitoyl-CoA. Hexadecanoyl-[acp] + CoA <=> Palmitoyl-CoA + Acyl-carrier protein (R10700, EC 2.3.1.-). Catalysed by fatty acid synthase, bacteria type: FND50_25420.
Long-chain fatty acid => Long-chain acyl-CoA. ATP + Long-chain fatty acid + CoA <=> AMP + Diphosphate + Long-chain acyl-CoA (R00390, EC 6.2.1.3). Catalysed by long-chain-fatty-acid---CoA ligase: FND50_01105, FND50_01215, FND50_05345, FND50_12585, FND50_20960, FND50_21140, FND50_23580, FND50_25795, FND50_25860, FND50_26000, FND50_27660, FND50_29655, FND50_31520, FND50_34810.
Malonyl-CoA + Acetyl-CoA => Long-chain acyl-CoA. Acetyl-CoA + n Malonyl-CoA + n NADPH + n NADH + 2n H+ <=> Long-chain acyl-CoA + n CoA + n CO2 + n NADP+ + n NAD+ + n H2O (R12328, EC 2.3.1.-). Catalysed by fatty acid synthase, bacteria type: FND50_25420.

## Other genes on the map
FND50_18805: acyl carrier protein [K02078]
FND50_23990: acyl carrier protein [K02078]

## Modules complete in this genome
beta-Oxidation, acyl-CoA synthesis (M00086)
Fatty acid biosynthesis, initiation (M00082)
Fatty acid biosynthesis, elongation (M00083)
